AGORA2 Escherichia coli H120: Terpenoid backbone biosynthesis
Organism: Escherichia coli H120
20 reactions and 17 genes.

reaction | equation | compartment | EC | gene rule | PMID
1-deoxy-D-xylulose 5-phosphate synthase | Glyceraldehyde 3-phosphate + H+ + Pyruvate -> CO2 + 1-deoxy-D-xylulose 5-phosphate | cytosol | 4.1.3.37 | 656383.3.3202.peg or 656383.3.3203.peg | -
1-deoxy-D-xylulose reductoisomerase, reversible | 1-deoxy-D-xylulose 5-phosphate + H+ + NADPH <-> 2-C-methyl-D-erythritol 4-phosphate + NADP+ | cytosol | 1.1.1.267 | EREG_RS09805 or WP_000811923.1 | -
2-C-methyl-D-erythritol 4-phosphate cytidylyltransferase | 2-C-methyl-D-erythritol 4-phosphate + CTP + H+ -> 4-(cytidine 5-diphospho)-2-C-methyl-D-erythritol + Diphosphate | cytosol | 2.7.7.60 | EREG_RS13465 or WP_000246138.1 | -
4-(cytidine 5-diphospho)-2-C-methyl-D-erythritol kinase | 4-(cytidine 5-diphospho)-2-C-methyl-D-erythritol + ATP -> 2-phospho-4-(cytidine 5-diphospho)-2-C-methyl-D-erythritol + ADP + H+ | cytosol | 2.7.1.148 | EREG_RS18715 | -
2-C-methyl-D-erythritol 2,4-cyclodiphosphate synthase | 2-phospho-4-(cytidine 5-diphospho)-2-C-methyl-D-erythritol -> 2-C-methyl-D-erythritol 2,4-cyclodiphosphate + CMP | cytosol | 4.6.1.12 | WP_001219242.1 or EREG_RS13460 | -
2C-methyl-D-erythritol 2,4 cyclodiphosphate dehydratase | 2-C-methyl-D-erythritol 2,4-cyclodiphosphate + NADH -> 1-hydroxy-2-methyl-2-(E)-butenyl 4-diphosphate + H2O + NAD+ | cytosol | 1.17.7.1 | EREG_RS05280 | -
1-hydroxy-2-methyl-2-(E)-butenyl 4-diphosphate reductase (dmpp) | 1-hydroxy-2-methyl-2-(E)-butenyl 4-diphosphate + H+ + NADH -> Dimethylallyl diphosphate + H2O + NAD+ | cytosol | 1.17.1.2 | WP_001166395.1 or EREG_RS10485 | -
Dimethylallyl-diphosphate:aspulvinone-E dimethylallyltransferase | Aspulvinone E + 2 Dimethylallyl diphosphate <-> Aspulvinone H + 2 Diphosphate | cytosol | - | EREG_RS12460 | -
4-hydroxy-3-methylbut-2-enyl diphosphate reductase (NADP), reversible | 1-hydroxy-2-methyl-2-(E)-butenyl 4-diphosphate + H+ + NADPH <-> Dimethylallyl diphosphate + H2O + NADP+ | cytosol | 1.17.1.2 | EREG_RS10485 or WP_001166395.1 | -
dimethylallyl-diphosphate:leachianone-G 2-dimethylallyltransferase | Dimethylallyl diphosphate + Leachianone G <-> Diphosphate + Sophoraflavanone G | cytosol | - | EREG_RS11835 | -
dimethylallyl-diphosphate:naringenin 8-dimethylallyltransferase | Dimethylallyl diphosphate + Naringenin <-> Flavaprenin + Diphosphate | cytosol | - | EREG_RS00880 | -
1-hydroxy-2-methyl-2-(E)-butenyl 4-diphosphate reductase (ipdp) | 1-hydroxy-2-methyl-2-(E)-butenyl 4-diphosphate + H+ + NADH -> H2O + Isopentenyl diphosphate + NAD+ | cytosol | 1.17.1.2 | EREG_RS10485 or WP_001166395.1 | -
geranylgeranyltranstransferase | 2-trans,6-trans,10-trans-geranylgeranyl diphosphate(3-) + Isopentenyl diphosphate -> all-trans-Pentaprenyl diphosphate + Diphosphate | cytosol | 2.5.1.81 | EREG_RS15710 | -
trans-pentaprenyltranstransferase | Isopentenyl diphosphate + all-trans-Pentaprenyl diphosphate -> all-trans-Hexaprenyl diphosphate + Diphosphate | cytosol | 2.5.1.90 | EREG_RS15710 | -
trans-hexaprenyltranstransferase | all-trans-Hexaprenyl diphosphate + Isopentenyl diphosphate -> all-trans-Heptaprenyl diphosphate + Diphosphate | cytosol | 2.5.1.30 | EREG_RS15710 | -
all-trans-Heptaprenyltransferase | all-trans-Heptaprenyl diphosphate + Isopentenyl diphosphate -> all-trans-Octaprenyl diphosphate + Diphosphate | cytosol | 2.5.1.90 | EREG_RS15710 | -
prenyl transferase | Farnesyl diphosphate + 4 Isopentenyl diphosphate -> all-trans-Heptaprenyl diphosphate + 4 Diphosphate | cytosol | 2.5.1.30 | - | -
isopentenyl-diphosphateNAD(P)+ oxidoreductase | 1-hydroxy-2-methyl-2-(E)-butenyl 4-diphosphate + H+ + NADPH -> H2O + Isopentenyl diphosphate + NADP+ | cytosol | 1.17.1.2 | EREG_RS10485 or WP_001166395.1 | -
S-prenyl-L-cysteine:oxygen oxidoreductase | H2O + O2 + Prenyl-L-cysteine -> L-cysteine + Hydrogen peroxide + Prenal | cytosol | - | WP_001295196.1 | -
solanesyl-diphosphate:4-hydroxybenzoate nonaprenyltransferase | 4-hydroxybenzoate + all-trans-Nonaprenyl diphosphate; solanesyl diphosphate <-> Nonaprenyl-4-hydroxybenzoate + Diphosphate | cytosol | - | EREG_RS12460 | -

Genes: EREG_RS18715, EREG_RS12460, WP_001166395.1, EREG_RS10485, EREG_RS09805, WP_000811923.1, 656383.3.3202.peg, 656383.3.3203.peg, EREG_RS15710, EREG_RS11835, EREG_RS05280, WP_001219242.1, EREG_RS13460, EREG_RS13465, WP_000246138.1, EREG_RS00880, WP_001295196.1